Reactions with no subsystem in an organism or community that the file does not name
Subsystem of C_aerofaciens (behzadk/ParaGEM), a genome-scale metabolic model of an organism or community that the file does not name. It holds 15 reactions and 12 genes.

reaction | equation | compartment | EC | gene rule | PMID
ALCD3: Alcohol dehydrogenase (propanol) | Nicotinamide adenine dinucleotide + 1-Propanol <-> H+ + Nicotinamide adenine dinucleotide - reduced + Propanal | cytosol | 1.1.1.202 | EBA40033_1 | -
ALCD4y: Alcohol dehydrogenase (butanol) NADP depnedent | Nicotinamide adenine dinucleotide phosphate + Butanol -> Butanal + H+ + Nicotinamide adenine dinucleotide phosphate - reduced | cytosol | 1.1.1, 1.1.1.-, 1.1.1.1 | EBA40208_1 | -
CYSTAi: Cysteine transaminase irreversible | L-Glutamate + Mercaptopyruvate -> 2-Oxoglutarate + L-Cysteine | cytosol | 2.6.1.3 | EBA40683_1 | -
CYSLY3: Cysteine lyase (nadph) | L-Cysteine + H+ + Nicotinamide adenine dinucleotide phosphate - reduced -> L-Alanine + Hydrogen sulfide + Nicotinamide adenine dinucleotide phosphate | cytosol | - | EBA40538_1 | -
Growth: Biomass reaction | 0.0002165 10-Formyltetrahydrofolate + 0.498716 L-Alanine + 0.0002165 S-Adenosyl-L-methionine + 0.28717 L-Arginine + 0.234029 L-Asparagine + 0.234029 L-Aspartate + 52.5472 ATP + 0.00505328 Calcium + 0.00505328 Chloride + 0.00055921 Coenzyme A + 9.70851e-05 Co2+ + 0.129616 CTP + 0.000688333 Cu2+ + 0.0889105 L-Cysteine + 0.0254033 DATP + 0.0262295 DCTP + 0.0262295 DGTP + 0.0254033 DTTP + 0.0002165 Flavin adenine dinucleotide oxidized + 0.00651927 Fe2+ + 0.00758041 Fe3+ + 0.255489 L-Glutamine + 0.255489 L-Glutamate + 0.59478 Glycine + 0.000970851 Glycerol teichoic acid n45 unlinked unsubstituted + 0.000970851 Glycerol teichoic acid n45 unlinked D ala substituted + 0.000970851 Glycerol teichoic acid n45 unlinked glucose substituted + 0.208826 GTP + 47.1848 H2O + 0.0919765 L-Histidine + 0.28206 L-Isoleucine + 0.189503 Potassium + 0.437399 L-Leucine + 4.85426e-05 Lipoteichoic acid n24 linked glucose substituted + 4.85426e-05 Lipoteichoic acid n24 linked N acetyl D glucosamine + 4.85426e-05 Lipoteichoic acid n24 linked D alanine substituted + 4.85426e-05 Lipoteichoic acid n24 linked unsubstituted + 0.333158 L-Lysine + 0.149206 L-Methionine + 0.00842213 Magnesium + 0.0002165 5,10-Methylenetetrahydrofolate + 0.000670858 Mn2+ + 9.70851e-05 Menaquinol 8 + 0.00177763 Nicotinamide adenine dinucleotide + 0.00043397 Nicotinamide adenine dinucleotide phosphate + 0.00970851 Peptidoglycan subunit of Bacillus subtilis + 0.179865 L-Phenylalanine + 0.214611 L-Proline + 0.0002165 Pyridoxal 5'-phosphate + 0.0002165 Riboflavin + 0.209502 L-Serine + 0.00421155 Sulfate + 0.0002165 5,6,7,8-Tetrahydrofolate + 0.0002165 Thiamine diphosphate + 0.246292 L-Threonine + 0.0551861 L-Tryptophan + 0.133876 L-Tyrosine + 0.139904 UTP + 0.410827 L-Valine + 0.00033106 Zinc -> 52.3774 ADP + 52.3774 H+ + 52.3732 Phosphate + 0.751345 Diphosphate | cytosol | - | - | -
SCYSSL_1: SCYSSL | 2 Reduced glutathione + S-Sulfo-L-cysteine <-> L-Cysteine + Oxidized glutathione + H+ + Sulfite | cytosol | - | - | -
CYSTS_2: Cystathionine b synthase | L-Homocysteine + L-Serine -> H2O + L Cystathionine | cytosol | - | - | -
CYSTGL_1: Cystathionine g lyase | H2O + L Cystathionine -> 2-Oxobutanoate + L-Cysteine + Ammonium | cytosol | - | EBA40464_1 | -
FLDO: NAD(P)H-flavin oxidoreductase | Reduced FMN + Nicotinamide adenine dinucleotide phosphate -> FMN + H+ + Nicotinamide adenine dinucleotide phosphate - reduced | cytosol | 1.5.1.39 | - | -
ICH: IMP cyclohydrolase | 5-Formamido-1-(5-phospho-D-ribosyl)imidazole-4-carboxamide -> H2O + IMP | cytosol | 3.5.4.10 | EBA38913_1 | -
NOX: NADH oxidase | H+ + Nicotinamide adenine dinucleotide - reduced + O2 -> Hydrogen peroxide + Nicotinamide adenine dinucleotide | cytosol | 1.6.3.3 | EBA40500_1 and EBA40501_1 | -
PGK_1: Phosphoglycerate kinase | 3-Phospho-D-glyceroyl phosphate + ADP <-> 3-Phospho-D-glycerate + ATP | cytosol | - | EBA38644_1 | -
PGM_1: Phosphoglycerate mutase | 3-Phospho-D-glycerate <-> D-Glycerate 2-phosphate | cytosol | 5.4.2.12 | EBA38642_1 | -
FRNDPR2r_1: Ferredoxin : nadp reductase | H+ + Nicotinamide adenine dinucleotide - reduced + 2 Nicotinamide adenine dinucleotide phosphate + Ferredoxin (reduced form 4:2) -> Nicotinamide adenine dinucleotide + 2 Nicotinamide adenine dinucleotide phosphate - reduced + Ferredoxin (oxidized form 4:2) | cytosol | - | EBA39014_1 | -
POR_2: Pyruvate synthase | Coenzyme A + Pyruvate + Ferredoxin (oxidized form 4:2) <-> Acetyl-CoA + CO2 + H+ + Ferredoxin (reduced form 4:2) | cytosol | - | EBA39646_1 | -